A KEGG organism pathway
Organism: Cutibacterium acnes hdn-1 (Prokaryotes > Bacteria > Actinomycetota > Cutibacterium)
The steps and any description are KEGG's general ones. This genome's genes are matched to them by orthology.
Only part of this genome's gene assignments is listed here.

Reaction sequence 1:
Step 1: D-Glyceraldehyde 3-phosphate + Pyruvate <=> 1-Deoxy-D-xylulose 5-phosphate. Pyruvate + D-Glyceraldehyde 3-phosphate <=> 1-Deoxy-D-xylulose 5-phosphate + CO2 (R05636, EC 2.2.1.7). Catalysed by 1-deoxy-D-xylulose-5-phosphate synthase: TIA1EST1_05215.
Step 2: 1-Deoxy-D-xylulose 5-phosphate => 2-C-Methyl-D-erythritol 4-phosphate. 2-C-Methyl-D-erythritol 4-phosphate + NADP+ <=> 1-Deoxy-D-xylulose 5-phosphate + NADPH + H+ (R05688, EC 1.1.1.267). Catalysed by 1-deoxy-D-xylulose-5-phosphate reductoisomerase: TIA1EST1_07580.
Step 3: 2-C-Methyl-D-erythritol 4-phosphate => 4-(Cytidine 5'-diphospho)-2-C-methyl-D-erythritol. 2-C-Methyl-D-erythritol 4-phosphate + CTP <=> 4-(Cytidine 5'-diphospho)-2-C-methyl-D-erythritol + Diphosphate (R05633, EC 2.7.7.60). Catalysed by 2-C-methyl-D-erythritol 4-phosphate cytidylyltransferase: TIA1EST1_01770.
Step 4: 4-(Cytidine 5'-diphospho)-2-C-methyl-D-erythritol => 2-Phospho-4-(cytidine 5'-diphospho)-2-C-methyl-D-erythritol. 4-(Cytidine 5'-diphospho)-2-C-methyl-D-erythritol + ATP <=> 2-Phospho-4-(cytidine 5'-diphospho)-2-C-methyl-D-erythritol + ADP (R05634, EC 2.7.1.148). Catalysed by 4-diphosphocytidyl-2-C-methyl-D-erythritol kinase: TIA1EST1_02645.
Step 5: 2-Phospho-4-(cytidine 5'-diphospho)-2-C-methyl-D-erythritol => 2-C-Methyl-D-erythritol 2,4-cyclodiphosphate. 2-Phospho-4-(cytidine 5'-diphospho)-2-C-methyl-D-erythritol <=> 2-C-Methyl-D-erythritol 2,4-cyclodiphosphate + CMP (R05637, EC 4.6.1.12). Catalysed by 2-C-methyl-D-erythritol 2,4-cyclodiphosphate synthase: TIA1EST1_01775.
Step 6: 2-C-Methyl-D-erythritol 2,4-cyclodiphosphate => 1-Hydroxy-2-methyl-2-butenyl 4-diphosphate. 2-C-Methyl-D-erythritol 2,4-cyclodiphosphate + 2 Reduced ferredoxin <=> 1-Hydroxy-2-methyl-2-butenyl 4-diphosphate + H2O + 2 Oxidized ferredoxin (R08689, EC 1.17.7.1). Catalysed by (E)-4-hydroxy-3-methylbut-2-enyl-diphosphate synthase: TIA1EST1_07560. Alternatively: 1-Hydroxy-2-methyl-2-butenyl 4-diphosphate + H2O + Oxidized flavodoxin <=> 2-C-Methyl-D-erythritol 2,4-cyclodiphosphate + Reduced flavodoxin (R10859, EC 1.17.7.3). Catalysed by (E)-4-hydroxy-3-methylbut-2-enyl-diphosphate synthase: TIA1EST1_07560.
Step 7: 1-Hydroxy-2-methyl-2-butenyl 4-diphosphate => Isopentenyl diphosphate. 1-Hydroxy-2-methyl-2-butenyl 4-diphosphate + 2 Reduced ferredoxin + 2 H+ <=> Isopentenyl diphosphate + 2 Oxidized ferredoxin + H2O (R05884, EC 1.17.7.4). Catalysed by 4-hydroxy-3-methylbut-2-en-1-yl diphosphate reductase: TIA1EST1_02910.
Step 8: Isopentenyl diphosphate <=> Dimethylallyl diphosphate (R01123, EC 5.3.3.2). Catalysed by isopentenyl-diphosphate Delta-isomerase: TIA1EST1_10345.

Reaction sequence 2:
Step 1: Dimethylallyl diphosphate + Isopentenyl diphosphate => Geranyl diphosphate. Dimethylallyl diphosphate + Isopentenyl diphosphate <=> Diphosphate + Geranyl diphosphate (R01658, EC 2.5.1.1). Catalysed by geranylgeranyl diphosphate synthase, type I: TIA1EST1_03705.
Step 2: Geranyl diphosphate + Isopentenyl diphosphate => trans,trans-Farnesyl diphosphate. Geranyl diphosphate + Isopentenyl diphosphate <=> Diphosphate + trans,trans-Farnesyl diphosphate (R02003, EC 2.5.1.10). Catalysed by geranylgeranyl diphosphate synthase, type I: TIA1EST1_03705.
Step 3: trans,trans-Farnesyl diphosphate + Isopentenyl diphosphate => Geranylgeranyl diphosphate. trans,trans-Farnesyl diphosphate + Isopentenyl diphosphate <=> Diphosphate + Geranylgeranyl diphosphate (R02061, EC 2.5.1.29). Catalysed by geranylgeranyl diphosphate synthase, type I: TIA1EST1_03705.

Further reactions:
- Geranyl diphosphate + Isopentenyl diphosphate => 2-cis,6-trans-Farnesyl diphosphate. Geranyl diphosphate + Isopentenyl diphosphate <=> 2-cis,6-trans-Farnesyl diphosphate + Diphosphate (R08528, EC 2.5.1.68). Catalysed by short-chain Z-isoprenyl diphosphate synthase: TIA1EST1_02875.
- 1-Hydroxy-2-methyl-2-butenyl 4-diphosphate => Dimethylallyl diphosphate. Dimethylallyl diphosphate + 2 Oxidized ferredoxin + H2O <=> 1-Hydroxy-2-methyl-2-butenyl 4-diphosphate + 2 Reduced ferredoxin + 2 H+ (R08210, EC 1.17.7.4). Catalysed by 4-hydroxy-3-methylbut-2-en-1-yl diphosphate reductase: TIA1EST1_02910.

Name of this pathway: Terpenoid backbone biosynthesis - Cutibacterium acnes hdn-1
KEGG pathway pacn00900
Class: Metabolism > Metabolism of terpenoids and polyketides

Modules complete in this genome:
- C10-C20 isoprenoid biosynthesis, bacteria (M00364)
- C10-C20 isoprenoid biosynthesis, archaea (M00365)
- C5 isoprenoid biosynthesis, non-mevalonate pathway (M00096)
